Reactions with no subsystem in Komagataella phaffii GS115 (part 55 of 117)
Subsystem of modelPP_COL (edkerk/pcSecYeastSpecies), a genome-scale metabolic model of Komagataella phaffii GS115. It holds 18080 reactions and 849 genes.

reaction | equation | compartment | EC | gene rule | PMID
r_PAS_chr1-3_0078_subunit_degradation | 704 H2O + 704 ATP + PAS_chr1-3_0078_subunit -> 704 H+ + 704 Phosphate + 30 L-Glutamine + 36 L-Glutamate + 704 ADP + 5 L-Methionine + 39 L-Serine + 38 L-Alanine + 33 L-Aspartate + 38 Glycine + 18 L-Asparagine + 29 L-Arginine + 4 L-Tryptophan + 15 L-Phenylalanine + 29 L-Lysine + 11 L-Tyrosine + 28 L-Threonine + 9 L-Cysteine + 70 L-Leucine + 8 L-Histidine + 50 L-Valine + 23 L-Proline + 30 L-Isoleucine | cytoplasm | - | - | -
PAS_chr1-3_0081_Post_translation_PSTA_sec_RAC_complex | PAS_chr1-3_0081_peptide -> PAS_chr1-3_0081_translocate_1 | cytoplasm | - | - | -
PAS_chr1-3_0081_Post_translation_PSTA_sec_Ssa1_Ydj1_Snl1_complex | H2O + ATP + PAS_chr1-3_0081_translocate_1 -> H+ + Phosphate + ADP + PAS_chr1-3_0081_translocate_2 | cytoplasm | - | - | -
PAS_chr1-3_0081_Post_translation_PSTA_sec_SEC61SEC63C_complex | PAS_chr1-3_0081_translocate_2 -> PAS_chr1-3_0081_translocate_3 | cytoplasm | - | - | -
PAS_chr1-3_0100 folding into c | PAS_chr1-3_0100_peptide -> PAS_chr1-3_0100_folding | cytoplasm | - | - | -
PAS_chr1-3_0100 Misfolding | PAS_chr1-3_0100_folding -> PAS_chr1-3_0100_misfolding | cytoplasm | - | - | -
PAS_chr1-3_0100 Misfolding | PAS_chr1-3_0100_misfolding -> PAS_chr1-3_0100_subunit | cytoplasm | - | - | -
r_PAS_chr1-3_0100_subunit_degradation | 2388 H2O + 2388 ATP + PAS_chr1-3_0100_subunit -> 2388 H+ + 2388 Phosphate + 68 L-Glutamine + 108 L-Glutamate + 2388 ADP + 30 L-Methionine + 170 L-Serine + 105 L-Alanine + 95 L-Aspartate + 74 Glycine + 95 L-Asparagine + 80 L-Arginine + 16 L-Tryptophan + 116 L-Phenylalanine + 110 L-Lysine + 70 L-Tyrosine + 102 L-Threonine + 33 L-Cysteine + 222 L-Leucine + 41 L-Histidine + 106 L-Valine + 74 L-Proline + 123 L-Isoleucine | cytoplasm | - | - | -
PAS_chr1-3_0117_Post_translation_PSTA_sec_RAC_complex | PAS_chr1-3_0117_peptide -> PAS_chr1-3_0117_translocate_1 | cytoplasm | - | - | -
PAS_chr1-3_0117_Post_translation_PSTA_sec_Ssa1_Ydj1_Snl1_complex | H2O + ATP + PAS_chr1-3_0117_translocate_1 -> H+ + Phosphate + ADP + PAS_chr1-3_0117_translocate_2 | cytoplasm | - | - | -
PAS_chr1-3_0117_Post_translation_PSTA_sec_SEC61SEC63C_complex | PAS_chr1-3_0117_translocate_2 -> PAS_chr1-3_0117_translocate_3 | cytoplasm | - | - | -
PAS_chr1-3_0122 folding into c | PAS_chr1-3_0122_peptide -> PAS_chr1-3_0122_folding | cytoplasm | - | - | -
PAS_chr1-3_0122 Misfolding | PAS_chr1-3_0122_folding -> PAS_chr1-3_0122_misfolding | cytoplasm | - | - | -
PAS_chr1-3_0122 Misfolding | PAS_chr1-3_0122_misfolding -> PAS_chr1-3_0122_subunit | cytoplasm | - | - | -
r_PAS_chr1-3_0122_subunit_degradation | 653 H2O + 653 ATP + PAS_chr1-3_0122_subunit -> 653 H+ + 653 Phosphate + 20 L-Glutamine + 30 L-Glutamate + 653 ADP + 9 L-Methionine + 36 L-Serine + 24 L-Alanine + 33 L-Aspartate + 32 Glycine + 28 L-Asparagine + 24 L-Arginine + 3 L-Tryptophan + 22 L-Phenylalanine + 35 L-Lysine + 12 L-Tyrosine + 32 L-Threonine + 3 L-Cysteine + 53 L-Leucine + 16 L-Histidine + 43 L-Valine + 17 L-Proline + 32 L-Isoleucine | cytoplasm | - | - | -
PAS_chr1-3_0130 folding into c | PAS_chr1-3_0130_peptide -> PAS_chr1-3_0130_folding | cytoplasm | - | - | -
PAS_chr1-3_0130 Misfolding | PAS_chr1-3_0130_folding -> PAS_chr1-3_0130_misfolding | cytoplasm | - | - | -
PAS_chr1-3_0130 Misfolding | PAS_chr1-3_0130_misfolding -> PAS_chr1-3_0130_subunit | cytoplasm | - | - | -
r_PAS_chr1-3_0130_subunit_degradation | 371 H2O + 371 ATP + PAS_chr1-3_0130_subunit -> 371 H+ + 371 Phosphate + 7 L-Glutamine + 19 L-Glutamate + 371 ADP + 8 L-Methionine + 18 L-Serine + 13 L-Alanine + 26 L-Aspartate + 11 Glycine + 14 L-Asparagine + 13 L-Arginine + 2 L-Tryptophan + 11 L-Phenylalanine + 23 L-Lysine + 14 L-Tyrosine + 8 L-Threonine + 5 L-Cysteine + 38 L-Leucine + 10 L-Histidine + 17 L-Valine + 11 L-Proline + 19 L-Isoleucine | cytoplasm | - | - | -
PAS_chr1-3_0138_Post_translation_PSTA_sec_RAC_complex | PAS_chr1-3_0138_peptide -> PAS_chr1-3_0138_translocate_1 | cytoplasm | - | - | -
PAS_chr1-3_0138_Post_translation_PSTA_sec_Ssa1_Ydj1_Snl1_complex | H2O + ATP + PAS_chr1-3_0138_translocate_1 -> H+ + Phosphate + ADP + PAS_chr1-3_0138_translocate_2 | cytoplasm | - | - | -
PAS_chr1-3_0138_Post_translation_PSTA_sec_SEC61SEC63C_complex | PAS_chr1-3_0138_translocate_2 -> PAS_chr1-3_0138_translocate_3 | cytoplasm | - | - | -
PAS_chr1-3_0153_Post_translation_PSTA_sec_RAC_complex | PAS_chr1-3_0153_peptide -> PAS_chr1-3_0153_translocate_1 | cytoplasm | - | - | -
PAS_chr1-3_0153_Post_translation_PSTA_sec_Ssa1_Ydj1_Snl1_complex | H2O + ATP + PAS_chr1-3_0153_translocate_1 -> H+ + Phosphate + ADP + PAS_chr1-3_0153_translocate_2 | cytoplasm | - | - | -
PAS_chr1-3_0153_Post_translation_PSTA_sec_SEC61SEC63C_complex | PAS_chr1-3_0153_translocate_2 -> PAS_chr1-3_0153_translocate_3 | cytoplasm | - | - | -
PAS_chr1-3_0156_Post_translation_PSTA_sec_RAC_complex | PAS_chr1-3_0156_peptide -> PAS_chr1-3_0156_translocate_1 | cytoplasm | - | - | -
PAS_chr1-3_0156_Post_translation_PSTA_sec_Ssa1_Ydj1_Snl1_complex | H2O + ATP + PAS_chr1-3_0156_translocate_1 -> H+ + Phosphate + ADP + PAS_chr1-3_0156_translocate_2 | cytoplasm | - | - | -
PAS_chr1-3_0156_Post_translation_PSTA_sec_SEC61SEC63C_complex | PAS_chr1-3_0156_translocate_2 -> PAS_chr1-3_0156_translocate_3 | cytoplasm | - | - | -
PAS_chr1-3_0156_OG_EROG_Pmt2p_Pmt5p_Pmt1p_Pmt6p_Pmt4p_complex ER O-glycosylation | 2 Dolichyl phosphate D-mannose + PAS_chr1-3_0156 -> 2 Dolichyl phosphate + PAS_chr1-3_0156_OG_M1 | endoplasmic reticulum | - | - | -
PAS_chr1-3_0187 folding into c | PAS_chr1-3_0187_peptide -> PAS_chr1-3_0187_folding | cytoplasm | - | - | -
PAS_chr1-3_0187 Misfolding | PAS_chr1-3_0187_folding -> PAS_chr1-3_0187_misfolding | cytoplasm | - | - | -
PAS_chr1-3_0187 Misfolding | PAS_chr1-3_0187_misfolding -> PAS_chr1-3_0187_subunit | cytoplasm | - | - | -
r_PAS_chr1-3_0187_subunit_degradation | 536 H2O + 536 ATP + PAS_chr1-3_0187_subunit -> 536 H+ + 536 Phosphate + 6 L-Glutamine + 31 L-Glutamate + 536 ADP + 8 L-Methionine + 38 L-Serine + 34 L-Alanine + 17 L-Aspartate + 28 Glycine + 15 L-Asparagine + 20 L-Arginine + 6 L-Tryptophan + 21 L-Phenylalanine + 20 L-Lysine + 8 L-Tyrosine + 31 L-Threonine + 4 L-Cysteine + 50 L-Leucine + 10 L-Histidine + 23 L-Valine + 20 L-Proline + 24 L-Isoleucine | cytoplasm | - | - | -
PAS_chr1-3_0191 folding into c | PAS_chr1-3_0191_peptide -> PAS_chr1-3_0191_folding | cytoplasm | - | - | -
PAS_chr1-3_0191 Misfolding | PAS_chr1-3_0191_folding -> PAS_chr1-3_0191_misfolding | cytoplasm | - | - | -
PAS_chr1-3_0191 Misfolding | PAS_chr1-3_0191_misfolding -> PAS_chr1-3_0191_subunit | cytoplasm | - | - | -
r_PAS_chr1-3_0191_subunit_degradation | 666 H2O + 666 ATP + PAS_chr1-3_0191_subunit -> 666 H+ + 666 Phosphate + 17 L-Glutamine + 41 L-Glutamate + 666 ADP + 11 L-Methionine + 21 L-Serine + 35 L-Alanine + 29 L-Aspartate + 38 Glycine + 22 L-Asparagine + 17 L-Arginine + 6 L-Tryptophan + 27 L-Phenylalanine + 36 L-Lysine + 11 L-Tyrosine + 34 L-Threonine + 4 L-Cysteine + 37 L-Leucine + 13 L-Histidine + 52 L-Valine + 24 L-Proline + 39 L-Isoleucine | cytoplasm | - | - | -
PAS_chr1-3_0195 folding into c | PAS_chr1-3_0195_peptide -> PAS_chr1-3_0195_folding | cytoplasm | - | - | -
PAS_chr1-3_0195 Misfolding | PAS_chr1-3_0195_folding -> PAS_chr1-3_0195_misfolding | cytoplasm | - | - | -
PAS_chr1-3_0195 Misfolding | PAS_chr1-3_0195_misfolding -> PAS_chr1-3_0195_subunit | cytoplasm | - | - | -
r_PAS_chr1-3_0195_subunit_degradation | 435 H2O + 435 ATP + PAS_chr1-3_0195_subunit -> 435 H+ + 435 Phosphate + 11 L-Glutamine + 26 L-Glutamate + 435 ADP + 7 L-Methionine + 25 L-Serine + 19 L-Alanine + 23 L-Aspartate + 10 Glycine + 29 L-Asparagine + 12 L-Arginine + 2 L-Tryptophan + 13 L-Phenylalanine + 23 L-Lysine + 5 L-Tyrosine + 18 L-Threonine + L-Cysteine + 36 L-Leucine + 6 L-Histidine + 24 L-Valine + 16 L-Proline + 30 L-Isoleucine | cytoplasm | - | - | -
PAS_chr1-3_0211 folding into c | PAS_chr1-3_0211_peptide -> PAS_chr1-3_0211_folding | cytoplasm | - | - | -
PAS_chr1-3_0211 Misfolding | PAS_chr1-3_0211_folding -> PAS_chr1-3_0211_misfolding | cytoplasm | - | - | -
PAS_chr1-3_0211 Misfolding | PAS_chr1-3_0211_misfolding -> PAS_chr1-3_0211_subunit | cytoplasm | - | - | -
r_PAS_chr1-3_0211_subunit_degradation | 487 H2O + 487 ATP + PAS_chr1-3_0211_subunit -> 487 H+ + 487 Phosphate + 9 L-Glutamine + 26 L-Glutamate + 487 ADP + 18 L-Methionine + 28 L-Serine + 28 L-Alanine + 30 L-Aspartate + 31 Glycine + 16 L-Asparagine + 16 L-Arginine + 6 L-Tryptophan + 14 L-Phenylalanine + 26 L-Lysine + 8 L-Tyrosine + 13 L-Threonine + 5 L-Cysteine + 31 L-Leucine + 6 L-Histidine + 25 L-Valine + 13 L-Proline + 27 L-Isoleucine | cytoplasm | - | - | -
PAS_chr1-3_0212 signal peptide recognition | PAS_chr1-3_0212_peptide -> PAS_chr1-3_0212_translocate_1 | cytoplasm | - | - | -
PAS_chr1-3_0212 signal peptide recognition | PAS_chr1-3_0212_translocate_1 -> PAS_chr1-3_0212_translocate_2 | cytoplasm | - | - | -
Biding of PAS_chr1-3_0212-SRPC-SRC to the translocator SEC61C SRCPC and SRC dissociation | 2 H2O + 2 GTP + PAS_chr1-3_0212_translocate_2 -> H+ + 2 Phosphate + 2 GDP + PAS_chr1-3_0212_translocate_3 | cytoplasm | - | - | -
Biding of PAS_chr1-3_0212-SRPC-SRC to the translocator SEC61C alternative SRCPC and SRC dissociation | 2 H2O + 2 GTP + PAS_chr1-3_0212_translocate_2 -> H+ + 2 Phosphate + 2 GDP + PAS_chr1-3_0212_translocate_3 | cytoplasm | - | - | -
PAS_chr1-3_0212_OG_EROG_Pmt2p_Pmt5p_Pmt1p_Pmt6p_Pmt4p_complex ER O-glycosylation | Dolichyl phosphate D-mannose + PAS_chr1-3_0212 -> Dolichyl phosphate + PAS_chr1-3_0212_OG_M1 | endoplasmic reticulum | - | - | -
PAS chr1-3 0212 OG M1 ERAD misfold sec Kar2p complex | 12 ATP + 12 H2O + PAS_chr1-3_0212_OG_M1 -> 12 ADP + 12 Phosphate + 12 H+ + PAS_chr1-3_0212_OG_M1_misf | endoplasmic reticulum | - | - | -
PAS chr1-3 0212 OG M1 ERAD2B | PAS_chr1-3_0212_OG_M1_misf -> PAS_chr1-3_0212_OG_M1_misf_G1 | endoplasmic reticulum | - | - | -
PAS_chr1-3_0212_OG_M1_ER no real function3 | PAS_chr1-3_0212_OG_M1_misf_G1 -> PAS_chr1-3_0212_OG_M1_misf_G2 | endoplasmic reticulum | - | - | -
PAS_chr1-3_0212_OG_M1_ER no real function4 | PAS_chr1-3_0212_OG_M1_misf_G2 -> PAS_chr1-3_0212_OG_M1_misf_G3 | endoplasmic reticulum | - | - | -
PAS chr1-3 0212 OG M1 GPImisfoldII | PAS_chr1-3_0212_OG_M1_misf_G3 -> PAS_chr1-3_0212_OG_M1_misf_G4 | endoplasmic reticulum | - | - | -
PAS chr1-3 0212 OG M1 sec Ubc6p Ubc7p Hrd1p Hrd3p Der1p complex | PAS_chr1-3_0212_OG_M1_misf_G4 -> PAS_chr1-3_0212_OG_M1_misf_G5 | endoplasmic reticulum | - | - | -
PAS chr1-3 0212 OG M1 ERADM2 sec Ubc6p Ubc7p Doa10p complex | PAS_chr1-3_0212_OG_M1_misf_G4 -> PAS_chr1-3_0212_OG_M1_misf_G5 | endoplasmic reticulum | - | - | -
PAS chr1-3 0212 OG M1 cycle accumulation | PAS_chr1-3_0212_OG_M1_misf -> PAS_chr1-3_0212_OG_M1_misf2 | endoplasmic reticulum | - | - | -
PAS chr1-3 0212 OG M1 cycle accumulation sec acc kar2p complex | 120 ATP + 120 H2O + PAS_chr1-3_0212_OG_M1_misf2 -> 120 ADP + 120 Phosphate + 120 H+ + PAS_chr1-3_0212_OG_M1_misfolding_acc | endoplasmic reticulum | - | - | -
PAS_chr1-3_0212_OG_M1_COPII_TransM_ERGL1B_sec_Sec12p_Sar1p_Sec23p_Sec24p_Bet1p_Bos1p_complex Pre budding complex forming for soluble proteins | H2O + GTP + PAS_chr1-3_0212_OG_M1 -> Phosphate + H+ + GDP + PAS_chr1-3_0212_OG_M1_COP_coated | endoplasmic reticulum | - | - | -
PAS_chr1-3_0212_OG_M1_COPII_TransM_ERGL1B_sec_Sec12p_Sar1p_Shl23p_Lst1p_Bet1p_Bos1p_complex Pre budding complex forming for soluble proteins | H2O + GTP + PAS_chr1-3_0212_OG_M1 -> Phosphate + H+ + GDP + PAS_chr1-3_0212_OG_M1_COP_coated | endoplasmic reticulum | - | - | -
PAS_chr1-3_0218_Post_translation_PSTA_sec_RAC_complex | PAS_chr1-3_0218_peptide -> PAS_chr1-3_0218_translocate_1 | cytoplasm | - | - | -
PAS_chr1-3_0218_Post_translation_PSTA_sec_Ssa1_Ydj1_Snl1_complex | H2O + ATP + PAS_chr1-3_0218_translocate_1 -> H+ + Phosphate + ADP + PAS_chr1-3_0218_translocate_2 | cytoplasm | - | - | -
PAS_chr1-3_0218_Post_translation_PSTA_sec_SEC61SEC63C_complex | PAS_chr1-3_0218_translocate_2 -> PAS_chr1-3_0218_translocate_3 | cytoplasm | - | - | -
PAS_chr1-3_0225_Post_translation_PSTA_sec_RAC_complex | PAS_chr1-3_0225_peptide -> PAS_chr1-3_0225_translocate_1 | cytoplasm | - | - | -
PAS_chr1-3_0225_Post_translation_PSTA_sec_Ssa1_Ydj1_Snl1_complex | H2O + ATP + PAS_chr1-3_0225_translocate_1 -> H+ + Phosphate + ADP + PAS_chr1-3_0225_translocate_2 | cytoplasm | - | - | -
PAS_chr1-3_0225_Post_translation_PSTA_sec_SEC61SEC63C_complex | PAS_chr1-3_0225_translocate_2 -> PAS_chr1-3_0225_translocate_3 | cytoplasm | - | - | -
PAS_chr1-3_0225_OG_EROG_Pmt2p_Pmt5p_Pmt1p_Pmt6p_Pmt4p_complex ER O-glycosylation | Dolichyl phosphate D-mannose + PAS_chr1-3_0225 -> Dolichyl phosphate + PAS_chr1-3_0225_OG_M1 | endoplasmic reticulum | - | - | -
PAS_chr1-3_0226 signal peptide recognition | PAS_chr1-3_0226_peptide -> PAS_chr1-3_0226_translocate_1 | cytoplasm | - | - | -
PAS_chr1-3_0226 signal peptide recognition | PAS_chr1-3_0226_translocate_1 -> PAS_chr1-3_0226_translocate_2 | cytoplasm | - | - | -
Biding of PAS_chr1-3_0226-SRPC-SRC to the translocator SEC61C SRCPC and SRC dissociation | 2 H2O + 2 GTP + PAS_chr1-3_0226_translocate_2 -> H+ + 2 Phosphate + 2 GDP + PAS_chr1-3_0226_translocate_3 | cytoplasm | - | - | -
Biding of PAS_chr1-3_0226-SRPC-SRC to the translocator SEC61C alternative SRCPC and SRC dissociation | 2 H2O + 2 GTP + PAS_chr1-3_0226_translocate_2 -> H+ + 2 Phosphate + 2 GDP + PAS_chr1-3_0226_translocate_3 | cytoplasm | - | - | -
PAS_chr1-3_0235_Post_translation_PSTA_sec_RAC_complex | PAS_chr1-3_0235_peptide -> PAS_chr1-3_0235_translocate_1 | cytoplasm | - | - | -
PAS_chr1-3_0235_Post_translation_PSTA_sec_Ssa1_Ydj1_Snl1_complex | H2O + ATP + PAS_chr1-3_0235_translocate_1 -> H+ + Phosphate + ADP + PAS_chr1-3_0235_translocate_2 | cytoplasm | - | - | -
PAS_chr1-3_0235_Post_translation_PSTA_sec_SEC61SEC63C_complex | PAS_chr1-3_0235_translocate_2 -> PAS_chr1-3_0235_translocate_3 | cytoplasm | - | - | -
PAS_chr1-3_0239 folding into c | PAS_chr1-3_0239_peptide -> PAS_chr1-3_0239_folding | cytoplasm | - | - | -
PAS_chr1-3_0239 Misfolding | PAS_chr1-3_0239_folding -> PAS_chr1-3_0239_misfolding | cytoplasm | - | - | -
PAS_chr1-3_0239 Misfolding | PAS_chr1-3_0239_misfolding -> PAS_chr1-3_0239_subunit | cytoplasm | - | - | -
r_PAS_chr1-3_0239_subunit_degradation | 711 H2O + 711 ATP + PAS_chr1-3_0239_subunit -> 711 H+ + 711 Phosphate + 14 L-Glutamine + 46 L-Glutamate + 711 ADP + 15 L-Methionine + 32 L-Serine + 22 L-Alanine + 29 L-Aspartate + 39 Glycine + 22 L-Asparagine + 30 L-Arginine + 6 L-Tryptophan + 17 L-Phenylalanine + 44 L-Lysine + 27 L-Tyrosine + 32 L-Threonine + 11 L-Cysteine + 44 L-Leucine + 20 L-Histidine + 35 L-Valine + 24 L-Proline + 39 L-Isoleucine | cytoplasm | - | - | -
PAS_chr1-3_0240 folding into c | PAS_chr1-3_0240_peptide -> PAS_chr1-3_0240_folding | cytoplasm | - | - | -
PAS_chr1-3_0240 Misfolding | PAS_chr1-3_0240_folding -> PAS_chr1-3_0240_misfolding | cytoplasm | - | - | -
PAS_chr1-3_0240 Misfolding | PAS_chr1-3_0240_misfolding -> PAS_chr1-3_0240_subunit | cytoplasm | - | - | -
r_PAS_chr1-3_0240_subunit_degradation | 343 H2O + 343 ATP + PAS_chr1-3_0240_subunit -> 343 H+ + 343 Phosphate + 14 L-Glutamine + 15 L-Glutamate + 343 ADP + 7 L-Methionine + 20 L-Serine + 7 L-Alanine + 21 L-Aspartate + 9 Glycine + 17 L-Asparagine + 11 L-Arginine + 3 L-Tryptophan + 8 L-Phenylalanine + 19 L-Lysine + 19 L-Tyrosine + 11 L-Threonine + 5 L-Cysteine + 34 L-Leucine + 7 L-Histidine + 9 L-Valine + 10 L-Proline + 19 L-Isoleucine | cytoplasm | - | - | -
PAS_chr1-3_0248_Post_translation_PSTA_sec_RAC_complex | PAS_chr1-3_0248_peptide -> PAS_chr1-3_0248_translocate_1 | cytoplasm | - | - | -
PAS_chr1-3_0248_Post_translation_PSTA_sec_Ssa1_Ydj1_Snl1_complex | H2O + ATP + PAS_chr1-3_0248_translocate_1 -> H+ + Phosphate + ADP + PAS_chr1-3_0248_translocate_2 | cytoplasm | - | - | -
PAS_chr1-3_0248_Post_translation_PSTA_sec_SEC61SEC63C_complex | PAS_chr1-3_0248_translocate_2 -> PAS_chr1-3_0248_translocate_3 | cytoplasm | - | - | -
PAS_chr1-3_0251_Post_translation_PSTA_sec_RAC_complex | PAS_chr1-3_0251_peptide -> PAS_chr1-3_0251_translocate_1 | cytoplasm | - | - | -
PAS_chr1-3_0251_Post_translation_PSTA_sec_Ssa1_Ydj1_Snl1_complex | H2O + ATP + PAS_chr1-3_0251_translocate_1 -> H+ + Phosphate + ADP + PAS_chr1-3_0251_translocate_2 | cytoplasm | - | - | -
PAS_chr1-3_0251_Post_translation_PSTA_sec_SEC61SEC63C_complex | PAS_chr1-3_0251_translocate_2 -> PAS_chr1-3_0251_translocate_3 | cytoplasm | - | - | -
PAS_chr1-3_0273_Post_translation_PSTA_sec_RAC_complex | PAS_chr1-3_0273_peptide -> PAS_chr1-3_0273_translocate_1 | cytoplasm | - | - | -
PAS_chr1-3_0273_Post_translation_PSTA_sec_Ssa1_Ydj1_Snl1_complex | H2O + ATP + PAS_chr1-3_0273_translocate_1 -> H+ + Phosphate + ADP + PAS_chr1-3_0273_translocate_2 | cytoplasm | - | - | -
PAS_chr1-3_0273_Post_translation_PSTA_sec_SEC61SEC63C_complex | PAS_chr1-3_0273_translocate_2 -> PAS_chr1-3_0273_translocate_3 | cytoplasm | - | - | -
PAS_chr1-4_0003 folding into c | PAS_chr1-4_0003_peptide -> PAS_chr1-4_0003_folding | cytoplasm | - | - | -
PAS_chr1-4_0003 Misfolding | PAS_chr1-4_0003_folding -> PAS_chr1-4_0003_misfolding | cytoplasm | - | - | -
PAS_chr1-4_0003 Misfolding | PAS_chr1-4_0003_misfolding -> PAS_chr1-4_0003_subunit | cytoplasm | - | - | -
r_PAS_chr1-4_0003_subunit_degradation | 496 H2O + 496 ATP + PAS_chr1-4_0003_subunit -> 496 H+ + 496 Phosphate + 15 L-Glutamine + 21 L-Glutamate + 496 ADP + 11 L-Methionine + 41 L-Serine + 27 L-Alanine + 22 L-Aspartate + 21 Glycine + 22 L-Asparagine + 13 L-Arginine + 5 L-Tryptophan + 13 L-Phenylalanine + 21 L-Lysine + 11 L-Tyrosine + 26 L-Threonine + 5 L-Cysteine + 38 L-Leucine + 5 L-Histidine + 29 L-Valine + 17 L-Proline + 20 L-Isoleucine | cytoplasm | - | - | -
PAS_chr1-4_0009 folding into c | PAS_chr1-4_0009_peptide -> PAS_chr1-4_0009_folding | cytoplasm | - | - | -
PAS_chr1-4_0009 Misfolding | PAS_chr1-4_0009_folding -> PAS_chr1-4_0009_misfolding | cytoplasm | - | - | -
PAS_chr1-4_0009 Misfolding | PAS_chr1-4_0009_misfolding -> PAS_chr1-4_0009_subunit | cytoplasm | - | - | -
r_PAS_chr1-4_0009_subunit_degradation | 540 H2O + 540 ATP + PAS_chr1-4_0009_subunit -> 540 H+ + 540 Phosphate + 16 L-Glutamine + 27 L-Glutamate + 540 ADP + 5 L-Methionine + 26 L-Serine + 30 L-Alanine + 17 L-Aspartate + 26 Glycine + 20 L-Asparagine + 21 L-Arginine + 4 L-Tryptophan + 21 L-Phenylalanine + 24 L-Lysine + 9 L-Tyrosine + 31 L-Threonine + 7 L-Cysteine + 45 L-Leucine + 5 L-Histidine + 35 L-Valine + 17 L-Proline + 31 L-Isoleucine | cytoplasm | - | - | -
PAS_chr1-4_0015 folding into c | PAS_chr1-4_0015_peptide -> PAS_chr1-4_0015_folding | cytoplasm | - | - | -
PAS_chr1-4_0015 Misfolding | PAS_chr1-4_0015_folding -> PAS_chr1-4_0015_misfolding | cytoplasm | - | - | -
PAS_chr1-4_0015 Misfolding | PAS_chr1-4_0015_misfolding -> PAS_chr1-4_0015_subunit | cytoplasm | - | - | -
r_PAS_chr1-4_0015_subunit_degradation | 1349 H2O + 1349 ATP + PAS_chr1-4_0015_subunit -> 1349 H+ + 1349 Phosphate + 44 L-Glutamine + 82 L-Glutamate + 1349 ADP + 25 L-Methionine + 91 L-Serine + 60 L-Alanine + 57 L-Aspartate + 64 Glycine + 46 L-Asparagine + 54 L-Arginine + 9 L-Tryptophan + 42 L-Phenylalanine + 67 L-Lysine + 17 L-Tyrosine + 51 L-Threonine + 13 L-Cysteine + 104 L-Leucine + 19 L-Histidine + 83 L-Valine + 39 L-Proline + 72 L-Isoleucine | cytoplasm | - | - | -
PAS_chr1-4_0017_Post_translation_PSTA_sec_RAC_complex | PAS_chr1-4_0017_peptide -> PAS_chr1-4_0017_translocate_1 | cytoplasm | - | - | -
PAS_chr1-4_0017_Post_translation_PSTA_sec_Ssa1_Ydj1_Snl1_complex | H2O + ATP + PAS_chr1-4_0017_translocate_1 -> H+ + Phosphate + ADP + PAS_chr1-4_0017_translocate_2 | cytoplasm | - | - | -
PAS_chr1-4_0017_Post_translation_PSTA_sec_SEC61SEC63C_complex | PAS_chr1-4_0017_translocate_2 -> PAS_chr1-4_0017_translocate_3 | cytoplasm | - | - | -
PAS_chr1-4_0017_OG_EROG_Pmt2p_Pmt5p_Pmt1p_Pmt6p_Pmt4p_complex ER O-glycosylation | 2 Dolichyl phosphate D-mannose + PAS_chr1-4_0017 -> 2 Dolichyl phosphate + PAS_chr1-4_0017_OG_M1 | endoplasmic reticulum | - | - | -
PAS_chr1-4_0042 folding into c | PAS_chr1-4_0042_peptide -> PAS_chr1-4_0042_folding | cytoplasm | - | - | -
PAS_chr1-4_0042 Misfolding | PAS_chr1-4_0042_folding -> PAS_chr1-4_0042_misfolding | cytoplasm | - | - | -
PAS_chr1-4_0042 Misfolding | PAS_chr1-4_0042_misfolding -> PAS_chr1-4_0042_subunit | cytoplasm | - | - | -
r_PAS_chr1-4_0042_subunit_degradation | 387 H2O + 387 ATP + PAS_chr1-4_0042_subunit -> 387 H+ + 387 Phosphate + 15 L-Glutamine + 21 L-Glutamate + 387 ADP + 3 L-Methionine + 18 L-Serine + 11 L-Alanine + 20 L-Aspartate + 18 Glycine + 19 L-Asparagine + 9 L-Arginine + 9 L-Tryptophan + 14 L-Phenylalanine + 19 L-Lysine + 8 L-Tyrosine + 18 L-Threonine + 2 L-Cysteine + 21 L-Leucine + 7 L-Histidine + 28 L-Valine + 16 L-Proline + 23 L-Isoleucine | cytoplasm | - | - | -
PAS_chr1-4_0047 folding into c | PAS_chr1-4_0047_peptide -> PAS_chr1-4_0047_folding | cytoplasm | - | - | -
PAS_chr1-4_0047 Misfolding | PAS_chr1-4_0047_folding -> PAS_chr1-4_0047_misfolding | cytoplasm | - | - | -
PAS_chr1-4_0047 Misfolding | PAS_chr1-4_0047_misfolding -> PAS_chr1-4_0047_subunit | cytoplasm | - | - | -
r_PAS_chr1-4_0047_subunit_degradation | 1223 H2O + 1223 ATP + PAS_chr1-4_0047_subunit -> 1223 H+ + 1223 Phosphate + 36 L-Glutamine + 55 L-Glutamate + 1223 ADP + 20 L-Methionine + 91 L-Serine + 69 L-Alanine + 53 L-Aspartate + 72 Glycine + 43 L-Asparagine + 59 L-Arginine + 10 L-Tryptophan + 40 L-Phenylalanine + 44 L-Lysine + 22 L-Tyrosine + 48 L-Threonine + 16 L-Cysteine + 74 L-Leucine + 18 L-Histidine + 61 L-Valine + 35 L-Proline + 76 L-Isoleucine | cytoplasm | - | - | -
PAS_chr1-4_0049 folding into c | PAS_chr1-4_0049_peptide -> PAS_chr1-4_0049_folding | cytoplasm | - | - | -
PAS_chr1-4_0049 Misfolding | PAS_chr1-4_0049_folding -> PAS_chr1-4_0049_misfolding | cytoplasm | - | - | -
PAS_chr1-4_0049 Misfolding | PAS_chr1-4_0049_misfolding -> PAS_chr1-4_0049_subunit | cytoplasm | - | - | -
r_PAS_chr1-4_0049_subunit_degradation | 470 H2O + 470 ATP + PAS_chr1-4_0049_subunit -> 470 H+ + 470 Phosphate + 9 L-Glutamine + 19 L-Glutamate + 470 ADP + 2 L-Methionine + 40 L-Serine + 30 L-Alanine + 22 L-Aspartate + 27 Glycine + 22 L-Asparagine + 9 L-Arginine + 2 L-Tryptophan + 21 L-Phenylalanine + 24 L-Lysine + 8 L-Tyrosine + 15 L-Threonine + 36 L-Leucine + 4 L-Histidine + 28 L-Valine + 18 L-Proline + 27 L-Isoleucine | cytoplasm | - | - | -
PAS_chr1-4_0050_Post_translation_PSTA_sec_RAC_complex | PAS_chr1-4_0050_peptide -> PAS_chr1-4_0050_translocate_1 | cytoplasm | - | - | -
PAS_chr1-4_0050_Post_translation_PSTA_sec_Ssa1_Ydj1_Snl1_complex | H2O + ATP + PAS_chr1-4_0050_translocate_1 -> H+ + Phosphate + ADP + PAS_chr1-4_0050_translocate_2 | cytoplasm | - | - | -
PAS_chr1-4_0050_Post_translation_PSTA_sec_SEC61SEC63C_complex | PAS_chr1-4_0050_translocate_2 -> PAS_chr1-4_0050_translocate_3 | cytoplasm | - | - | -
PAS_chr1-4_0064_Post_translation_PSTB_sec_Sgt2_Get4_Get5_complex | PAS_chr1-4_0064_peptide -> PAS_chr1-4_0064_translocate_1 | cytoplasm | - | - | -
PAS_chr1-4_0064_Post_translation_PSTB_sec_Get3_complex | H2O + ATP + PAS_chr1-4_0064_translocate_1 -> H+ + Phosphate + ADP + PAS_chr1-4_0064_translocate_2 | cytoplasm | - | - | -
PAS_chr1-4_0074 folding into c | PAS_chr1-4_0074_peptide -> PAS_chr1-4_0074_folding | cytoplasm | - | - | -
PAS_chr1-4_0074 Misfolding | PAS_chr1-4_0074_folding -> PAS_chr1-4_0074_misfolding | cytoplasm | - | - | -
PAS_chr1-4_0074 Misfolding | PAS_chr1-4_0074_misfolding -> PAS_chr1-4_0074_subunit | cytoplasm | - | - | -
r_PAS_chr1-4_0074_subunit_degradation | 980 H2O + 980 ATP + PAS_chr1-4_0074_subunit -> 980 H+ + 980 Phosphate + 28 L-Glutamine + 50 L-Glutamate + 980 ADP + 10 L-Methionine + 66 L-Serine + 43 L-Alanine + 51 L-Aspartate + 39 Glycine + 52 L-Asparagine + 38 L-Arginine + 8 L-Tryptophan + 41 L-Phenylalanine + 45 L-Lysine + 25 L-Tyrosine + 54 L-Threonine + 12 L-Cysteine + 77 L-Leucine + 13 L-Histidine + 32 L-Valine + 29 L-Proline + 42 L-Isoleucine | cytoplasm | - | - | -
PAS_chr1-4_0075 folding into c | PAS_chr1-4_0075_peptide -> PAS_chr1-4_0075_folding | cytoplasm | - | - | -
PAS_chr1-4_0075 Misfolding | PAS_chr1-4_0075_folding -> PAS_chr1-4_0075_misfolding | cytoplasm | - | - | -
PAS_chr1-4_0075 Misfolding | PAS_chr1-4_0075_misfolding -> PAS_chr1-4_0075_subunit | cytoplasm | - | - | -
r_PAS_chr1-4_0075_subunit_degradation | 538 H2O + 538 ATP + PAS_chr1-4_0075_subunit -> 538 H+ + 538 Phosphate + 12 L-Glutamine + 24 L-Glutamate + 538 ADP + 10 L-Methionine + 23 L-Serine + 22 L-Alanine + 26 L-Aspartate + 41 Glycine + 15 L-Asparagine + 15 L-Arginine + 9 L-Tryptophan + 23 L-Phenylalanine + 27 L-Lysine + 14 L-Tyrosine + 22 L-Threonine + 5 L-Cysteine + 38 L-Leucine + 10 L-Histidine + 29 L-Valine + 27 L-Proline + 23 L-Isoleucine | cytoplasm | - | - | -
PAS_chr1-4_0080_Post_translation_PSTA_sec_RAC_complex | PAS_chr1-4_0080_peptide -> PAS_chr1-4_0080_translocate_1 | cytoplasm | - | - | -
PAS_chr1-4_0080_Post_translation_PSTA_sec_Ssa1_Ydj1_Snl1_complex | H2O + ATP + PAS_chr1-4_0080_translocate_1 -> H+ + Phosphate + ADP + PAS_chr1-4_0080_translocate_2 | cytoplasm | - | - | -
PAS_chr1-4_0080_Post_translation_PSTA_sec_SEC61SEC63C_complex | PAS_chr1-4_0080_translocate_2 -> PAS_chr1-4_0080_translocate_3 | cytoplasm | - | - | -
PAS_chr1-4_0082 folding into c | PAS_chr1-4_0082_peptide -> PAS_chr1-4_0082_folding | cytoplasm | - | - | -
PAS_chr1-4_0082 Misfolding | PAS_chr1-4_0082_folding -> PAS_chr1-4_0082_misfolding | cytoplasm | - | - | -
PAS_chr1-4_0082 Misfolding | PAS_chr1-4_0082_misfolding -> PAS_chr1-4_0082_subunit | cytoplasm | - | - | -
r_PAS_chr1-4_0082_subunit_degradation | 647 H2O + 647 ATP + PAS_chr1-4_0082_subunit -> 647 H+ + 647 Phosphate + 26 L-Glutamine + 31 L-Glutamate + 647 ADP + 4 L-Methionine + 43 L-Serine + 26 L-Alanine + 44 L-Aspartate + 39 Glycine + 21 L-Asparagine + 26 L-Arginine + 16 L-Tryptophan + 24 L-Phenylalanine + 39 L-Lysine + 20 L-Tyrosine + 13 L-Threonine + 6 L-Cysteine + 32 L-Leucine + 12 L-Histidine + 36 L-Valine + 10 L-Proline + 31 L-Isoleucine | cytoplasm | - | - | -
PAS_chr1-4_0083 folding into c | PAS_chr1-4_0083_peptide -> PAS_chr1-4_0083_folding | cytoplasm | - | - | -
PAS_chr1-4_0083 Misfolding | PAS_chr1-4_0083_folding -> PAS_chr1-4_0083_misfolding | cytoplasm | - | - | -
PAS_chr1-4_0083 Misfolding | PAS_chr1-4_0083_misfolding -> PAS_chr1-4_0083_subunit | cytoplasm | - | - | -
r_PAS_chr1-4_0083_subunit_degradation | 600 H2O + 600 ATP + PAS_chr1-4_0083_subunit -> 600 H+ + 600 Phosphate + 19 L-Glutamine + 30 L-Glutamate + 600 ADP + 14 L-Methionine + 35 L-Serine + 28 L-Alanine + 29 L-Aspartate + 32 Glycine + 23 L-Asparagine + 23 L-Arginine + 8 L-Tryptophan + 12 L-Phenylalanine + 28 L-Lysine + 19 L-Tyrosine + 19 L-Threonine + 6 L-Cysteine + 51 L-Leucine + 11 L-Histidine + 26 L-Valine + 20 L-Proline + 30 L-Isoleucine | cytoplasm | - | - | -
PAS_chr1-4_0090_Post_translation_PSTA_sec_RAC_complex | PAS_chr1-4_0090_peptide -> PAS_chr1-4_0090_translocate_1 | cytoplasm | - | - | -
PAS_chr1-4_0090_Post_translation_PSTA_sec_Ssa1_Ydj1_Snl1_complex | H2O + ATP + PAS_chr1-4_0090_translocate_1 -> H+ + Phosphate + ADP + PAS_chr1-4_0090_translocate_2 | cytoplasm | - | - | -
PAS_chr1-4_0090_Post_translation_PSTA_sec_SEC61SEC63C_complex | PAS_chr1-4_0090_translocate_2 -> PAS_chr1-4_0090_translocate_3 | cytoplasm | - | - | -
PAS_chr1-4_0090_OG_EROG_Pmt2p_Pmt5p_Pmt1p_Pmt6p_Pmt4p_complex ER O-glycosylation | 2 Dolichyl phosphate D-mannose + PAS_chr1-4_0090 -> 2 Dolichyl phosphate + PAS_chr1-4_0090_OG_M1 | endoplasmic reticulum | - | - | -
PAS_chr1-4_0093_Post_translation_PSTA_sec_RAC_complex | PAS_chr1-4_0093_peptide -> PAS_chr1-4_0093_translocate_1 | cytoplasm | - | - | -
PAS_chr1-4_0093_Post_translation_PSTA_sec_Ssa1_Ydj1_Snl1_complex | H2O + ATP + PAS_chr1-4_0093_translocate_1 -> H+ + Phosphate + ADP + PAS_chr1-4_0093_translocate_2 | cytoplasm | - | - | -
PAS_chr1-4_0093_Post_translation_PSTA_sec_SEC61SEC63C_complex | PAS_chr1-4_0093_translocate_2 -> PAS_chr1-4_0093_translocate_3 | cytoplasm | - | - | -
PAS_chr1-4_0095 folding into c | PAS_chr1-4_0095_peptide -> PAS_chr1-4_0095_folding | cytoplasm | - | - | -
PAS_chr1-4_0095 Misfolding | PAS_chr1-4_0095_folding -> PAS_chr1-4_0095_misfolding | cytoplasm | - | - | -
PAS_chr1-4_0095 Misfolding | PAS_chr1-4_0095_misfolding -> PAS_chr1-4_0095_subunit | cytoplasm | - | - | -
r_PAS_chr1-4_0095_subunit_degradation | 721 H2O + 721 ATP + PAS_chr1-4_0095_subunit -> 721 H+ + 721 Phosphate + 20 L-Glutamine + 56 L-Glutamate + 721 ADP + 11 L-Methionine + 32 L-Serine + 39 L-Alanine + 31 L-Aspartate + 31 Glycine + 16 L-Asparagine + 34 L-Arginine + L-Tryptophan + 31 L-Phenylalanine + 47 L-Lysine + 16 L-Tyrosine + 35 L-Threonine + 2 L-Cysteine + 56 L-Leucine + 9 L-Histidine + 35 L-Valine + 24 L-Proline + 30 L-Isoleucine | cytoplasm | - | - | -
PAS_chr1-4_0110 folding into c | PAS_chr1-4_0110_peptide -> PAS_chr1-4_0110_folding | cytoplasm | - | - | -
PAS_chr1-4_0110 Misfolding | PAS_chr1-4_0110_folding -> PAS_chr1-4_0110_misfolding | cytoplasm | - | - | -
PAS_chr1-4_0110 Misfolding | PAS_chr1-4_0110_misfolding -> PAS_chr1-4_0110_subunit | cytoplasm | - | - | -
r_PAS_chr1-4_0110_subunit_degradation | 120 H2O + 120 ATP + PAS_chr1-4_0110_subunit -> 120 H+ + 120 Phosphate + 4 L-Glutamine + 4 L-Glutamate + 120 ADP + 4 L-Methionine + 3 L-Serine + 4 L-Alanine + 7 L-Aspartate + 2 Glycine + 3 L-Asparagine + 5 L-Arginine + 2 L-Tryptophan + 3 L-Phenylalanine + 9 L-Lysine + 3 L-Tyrosine + 10 L-Threonine + L-Cysteine + 12 L-Leucine + 5 L-Histidine + 2 L-Valine + 4 L-Proline + 7 L-Isoleucine | cytoplasm | - | - | -
PAS_chr1-4_0139 folding into c | PAS_chr1-4_0139_peptide -> PAS_chr1-4_0139_folding | cytoplasm | - | - | -
PAS_chr1-4_0139 Misfolding | PAS_chr1-4_0139_folding -> PAS_chr1-4_0139_misfolding | cytoplasm | - | - | -
PAS_chr1-4_0139 Misfolding | PAS_chr1-4_0139_misfolding -> PAS_chr1-4_0139_subunit | cytoplasm | - | - | -
r_PAS_chr1-4_0139_subunit_degradation | 522 H2O + 522 ATP + PAS_chr1-4_0139_subunit -> 522 H+ + 522 Phosphate + 10 L-Glutamine + 25 L-Glutamate + 522 ADP + 5 L-Methionine + 32 L-Serine + 24 L-Alanine + 30 L-Aspartate + 32 Glycine + 15 L-Asparagine + 18 L-Arginine + 5 L-Tryptophan + 20 L-Phenylalanine + 23 L-Lysine + 10 L-Tyrosine + 21 L-Threonine + 3 L-Cysteine + 38 L-Leucine + 11 L-Histidine + 28 L-Valine + 22 L-Proline + 31 L-Isoleucine | cytoplasm | - | - | -
PAS_chr1-4_0141 folding into c | PAS_chr1-4_0141_peptide -> PAS_chr1-4_0141_folding | cytoplasm | - | - | -
PAS_chr1-4_0141 Misfolding | PAS_chr1-4_0141_folding -> PAS_chr1-4_0141_misfolding | cytoplasm | - | - | -
PAS_chr1-4_0141 Misfolding | PAS_chr1-4_0141_misfolding -> PAS_chr1-4_0141_subunit | cytoplasm | - | - | -
r_PAS_chr1-4_0141_subunit_degradation | 724 H2O + 724 ATP + PAS_chr1-4_0141_subunit -> 724 H+ + 724 Phosphate + 22 L-Glutamine + 21 L-Glutamate + 724 ADP + 12 L-Methionine + 45 L-Serine + 38 L-Alanine + 36 L-Aspartate + 36 Glycine + 23 L-Asparagine + 14 L-Arginine + 9 L-Tryptophan + 26 L-Phenylalanine + 39 L-Lysine + 17 L-Tyrosine + 38 L-Threonine + 10 L-Cysteine + 68 L-Leucine + 12 L-Histidine + 36 L-Valine + 23 L-Proline + 33 L-Isoleucine | cytoplasm | - | - | -
PAS_chr1-4_0144 folding into c | PAS_chr1-4_0144_peptide -> PAS_chr1-4_0144_folding | cytoplasm | - | - | -
PAS_chr1-4_0144 Misfolding | PAS_chr1-4_0144_folding -> PAS_chr1-4_0144_misfolding | cytoplasm | - | - | -
PAS_chr1-4_0144 Misfolding | PAS_chr1-4_0144_misfolding -> PAS_chr1-4_0144_subunit | cytoplasm | - | - | -
r_PAS_chr1-4_0144_subunit_degradation | 412 H2O + 412 ATP + PAS_chr1-4_0144_subunit -> 412 H+ + 412 Phosphate + 12 L-Glutamine + 17 L-Glutamate + 412 ADP + 10 L-Methionine + 16 L-Serine + 17 L-Alanine + 22 L-Aspartate + 24 Glycine + 15 L-Asparagine + 10 L-Arginine + 2 L-Tryptophan + 16 L-Phenylalanine + 22 L-Lysine + 16 L-Tyrosine + 20 L-Threonine + 7 L-Cysteine + 28 L-Leucine + 5 L-Histidine + 30 L-Valine + 10 L-Proline + 19 L-Isoleucine | cytoplasm | - | - | -
PAS_chr1-4_0149_Post_translation_PSTA_sec_RAC_complex | PAS_chr1-4_0149_peptide -> PAS_chr1-4_0149_translocate_1 | cytoplasm | - | - | -
PAS_chr1-4_0149_Post_translation_PSTA_sec_Ssa1_Ydj1_Snl1_complex | H2O + ATP + PAS_chr1-4_0149_translocate_1 -> H+ + Phosphate + ADP + PAS_chr1-4_0149_translocate_2 | cytoplasm | - | - | -
PAS_chr1-4_0149_Post_translation_PSTA_sec_SEC61SEC63C_complex | PAS_chr1-4_0149_translocate_2 -> PAS_chr1-4_0149_translocate_3 | cytoplasm | - | - | -
PAS_chr1-4_0149_OG_EROG_Pmt2p_Pmt5p_Pmt1p_Pmt6p_Pmt4p_complex ER O-glycosylation | 4 Dolichyl phosphate D-mannose + PAS_chr1-4_0149 -> 4 Dolichyl phosphate + PAS_chr1-4_0149_OG_M1 | endoplasmic reticulum | - | - | -
PAS chr1-4 0149 OG M1 ERAD misfold sec Kar2p complex | 9 ATP + 9 H2O + PAS_chr1-4_0149_OG_M1 -> 9 ADP + 9 Phosphate + 9 H+ + PAS_chr1-4_0149_OG_M1_misf | endoplasmic reticulum | - | - | -
PAS chr1-4 0149 OG M1 ERAD2B | PAS_chr1-4_0149_OG_M1_misf -> PAS_chr1-4_0149_OG_M1_misf_G1 | endoplasmic reticulum | - | - | -
PAS_chr1-4_0149_OG_M1_ER no real function3 | PAS_chr1-4_0149_OG_M1_misf_G1 -> PAS_chr1-4_0149_OG_M1_misf_G2 | endoplasmic reticulum | - | - | -
PAS_chr1-4_0149_OG_M1_ER no real function4 | PAS_chr1-4_0149_OG_M1_misf_G2 -> PAS_chr1-4_0149_OG_M1_misf_G3 | endoplasmic reticulum | - | - | -
PAS chr1-4 0149 OG M1 GPImisfoldII | PAS_chr1-4_0149_OG_M1_misf_G3 -> PAS_chr1-4_0149_OG_M1_misf_G4 | endoplasmic reticulum | - | - | -
PAS chr1-4 0149 OG M1 sec Ubc6p Ubc7p Hrd1p Hrd3p Der1p complex | PAS_chr1-4_0149_OG_M1_misf_G4 -> PAS_chr1-4_0149_OG_M1_misf_G5 | endoplasmic reticulum | - | - | -
PAS chr1-4 0149 OG M1 ERADM2 sec Ubc6p Ubc7p Doa10p complex | PAS_chr1-4_0149_OG_M1_misf_G4 -> PAS_chr1-4_0149_OG_M1_misf_G5 | endoplasmic reticulum | - | - | -
PAS chr1-4 0149 OG M1 cycle accumulation | PAS_chr1-4_0149_OG_M1_misf -> PAS_chr1-4_0149_OG_M1_misf2 | endoplasmic reticulum | - | - | -
PAS chr1-4 0149 OG M1 cycle accumulation sec acc kar2p complex | 90 ATP + 90 H2O + PAS_chr1-4_0149_OG_M1_misf2 -> 90 ADP + 90 Phosphate + 90 H+ + PAS_chr1-4_0149_OG_M1_misfolding_acc | endoplasmic reticulum | - | - | -
PAS_chr1-4_0149_OG_M1_COPII_TransM_ERGL1B_sec_Sec12p_Sar1p_Sec23p_Sec24p_Bet1p_Bos1p_complex Pre budding complex forming for soluble proteins | H2O + GTP + PAS_chr1-4_0149_OG_M1 -> Phosphate + H+ + GDP + PAS_chr1-4_0149_OG_M1_COP_coated | endoplasmic reticulum | - | - | -
PAS_chr1-4_0149_OG_M1_COPII_TransM_ERGL1B_sec_Sec12p_Sar1p_Shl23p_Lst1p_Bet1p_Bos1p_complex Pre budding complex forming for soluble proteins | H2O + GTP + PAS_chr1-4_0149_OG_M1 -> Phosphate + H+ + GDP + PAS_chr1-4_0149_OG_M1_COP_coated | endoplasmic reticulum | - | - | -
PAS_chr1-4_0150 folding into c | PAS_chr1-4_0150_peptide -> PAS_chr1-4_0150_folding | cytoplasm | - | - | -
PAS_chr1-4_0150 Misfolding | PAS_chr1-4_0150_folding -> PAS_chr1-4_0150_misfolding | cytoplasm | - | - | -
PAS_chr1-4_0150 Misfolding | PAS_chr1-4_0150_misfolding -> PAS_chr1-4_0150_subunit | cytoplasm | - | - | -
r_PAS_chr1-4_0150_subunit_degradation | 882 H2O + 882 ATP + PAS_chr1-4_0150_subunit -> 882 H+ + 882 Phosphate + 25 L-Glutamine + 39 L-Glutamate + 882 ADP + 9 L-Methionine + 47 L-Serine + 65 L-Alanine + 36 L-Aspartate + 62 Glycine + 29 L-Asparagine + 24 L-Arginine + 9 L-Tryptophan + 31 L-Phenylalanine + 38 L-Lysine + 24 L-Tyrosine + 38 L-Threonine + 2 L-Cysteine + 65 L-Leucine + 18 L-Histidine + 43 L-Valine + 39 L-Proline + 37 L-Isoleucine | cytoplasm | - | - | -
PAS_chr1-4_0153 folding into c | PAS_chr1-4_0153_peptide -> PAS_chr1-4_0153_folding | cytoplasm | - | - | -
PAS_chr1-4_0153 Misfolding | PAS_chr1-4_0153_folding -> PAS_chr1-4_0153_misfolding | cytoplasm | - | - | -
PAS_chr1-4_0153 Misfolding | PAS_chr1-4_0153_misfolding -> PAS_chr1-4_0153_subunit | cytoplasm | - | - | -
r_PAS_chr1-4_0153_subunit_degradation | 1820 H2O + 1820 ATP + PAS_chr1-4_0153_subunit -> 1820 H+ + 1820 Phosphate + 54 L-Glutamine + 81 L-Glutamate + 1820 ADP + 17 L-Methionine + 99 L-Serine + 92 L-Alanine + 102 L-Aspartate + 91 Glycine + 61 L-Asparagine + 65 L-Arginine + 14 L-Tryptophan + 54 L-Phenylalanine + 90 L-Lysine + 51 L-Tyrosine + 86 L-Threonine + 7 L-Cysteine + 153 L-Leucine + 25 L-Histidine + 101 L-Valine + 74 L-Proline + 84 L-Isoleucine | cytoplasm | - | - | -
PAS_chr1-4_0160 folding into c | PAS_chr1-4_0160_peptide -> PAS_chr1-4_0160_folding | cytoplasm | - | - | -
PAS_chr1-4_0160 Misfolding | PAS_chr1-4_0160_folding -> PAS_chr1-4_0160_misfolding | cytoplasm | - | - | -
PAS_chr1-4_0160 Misfolding | PAS_chr1-4_0160_misfolding -> PAS_chr1-4_0160_subunit | cytoplasm | - | - | -
r_PAS_chr1-4_0160_subunit_degradation | 1095 H2O + 1095 ATP + PAS_chr1-4_0160_subunit -> 1095 H+ + 1095 Phosphate + 36 L-Glutamine + 62 L-Glutamate + 1095 ADP + 15 L-Methionine + 60 L-Serine + 80 L-Alanine + 51 L-Aspartate + 51 Glycine + 25 L-Asparagine + 34 L-Arginine + 3 L-Tryptophan + 27 L-Phenylalanine + 54 L-Lysine + 26 L-Tyrosine + 52 L-Threonine + 14 L-Cysteine + 82 L-Leucine + 13 L-Histidine + 75 L-Valine + 40 L-Proline + 44 L-Isoleucine | cytoplasm | - | - | -
PAS_chr1-4_0181 folding into c | PAS_chr1-4_0181_peptide -> PAS_chr1-4_0181_folding | cytoplasm | - | - | -
PAS_chr1-4_0181 Misfolding | PAS_chr1-4_0181_folding -> PAS_chr1-4_0181_misfolding | cytoplasm | - | - | -
PAS_chr1-4_0181 Misfolding | PAS_chr1-4_0181_misfolding -> PAS_chr1-4_0181_subunit | cytoplasm | - | - | -
r_PAS_chr1-4_0181_subunit_degradation | 538 H2O + 538 ATP + PAS_chr1-4_0181_subunit -> 538 H+ + 538 Phosphate + 17 L-Glutamine + 24 L-Glutamate + 538 ADP + 11 L-Methionine + 37 L-Serine + 18 L-Alanine + 26 L-Aspartate + 23 Glycine + 23 L-Asparagine + 20 L-Arginine + 3 L-Tryptophan + 9 L-Phenylalanine + 28 L-Lysine + 16 L-Tyrosine + 15 L-Threonine + 7 L-Cysteine + 34 L-Leucine + 18 L-Histidine + 29 L-Valine + 30 L-Proline + 27 L-Isoleucine | cytoplasm | - | - | -
PAS_chr1-4_0187_Post_translation_PSTA_sec_RAC_complex | PAS_chr1-4_0187_peptide -> PAS_chr1-4_0187_translocate_1 | cytoplasm | - | - | -